Lipoic acid metabolism in Synechocystis sp. PCC 6803
Subsystem of Path2Models BMID000000140469, a genome-scale metabolic model of Synechocystis sp. PCC 6803. It holds 6 reactions and 4 genes.
The model assigns no subsystems; reactions are grouped by the KEGG pathway of their KEGG reaction, so a group may be only a fragment of its pathway. Arrows are two-way because the pipeline did not curate directions.

1. R07771, EC 2.7.7.63
   AMP + a [lipoyl-carrier protein] N6-lipoyl-L-lysine <-> lipoyl-AMP(1-) + apoprotein  (intracellular)
   Genes: sll0809

2. ATP:lipoate adenylyltransferase, EC 2.7.7.63
   H(+) + lipoate + ATP <-> diphosphate(3-) + lipoyl-AMP(1-)  (intracellular)
   Genes: sll0809

3. lipoyl-[acp]:protein N6-lipoyltransferase, EC 2.3.1.181
   holo-[acyl-carrier protein] + a [lipoyl-carrier protein] N6-lipoyl-L-lysine <-> Lipoyl-[acp] + apoprotein  (intracellular)
   Genes: slr0994

4. octanoyl-[acp]:sulfur sulfurtransferase, EC 2.8.1.8
   2 5'-deoxyadenosine + 2 L-methionine zwitterion + Lipoyl-[acp] <-> 2 S-adenosyl-L-methionine + 2 a sulfur acceptor + octanoyl-[acyl-carrier protein]  (intracellular)
   Genes: sll0868 or slr1598

5. protein N6-(octanoyl)lysine:sulfur sulfurtransferase, EC 2.8.1.8
   2 5'-deoxyadenosine + 2 L-methionine zwitterion + a [lipoyl-carrier protein] N6-lipoyl-L-lysine <-> 2 S-adenosyl-L-methionine + Protein N6-(octanoyl)lysine + 2 a sulfur acceptor  (intracellular)
   Genes: sll0868 or slr1598

6. octanoyl-[acp]:protein N6-octanoyltransferase, EC 2.3.1.181
   apoprotein + octanoyl-[acyl-carrier protein] <-> Protein N6-(octanoyl)lysine + holo-[acyl-carrier protein]  (intracellular)
   Genes: slr0994

Genes: sll0868, slr1598, slr0994, sll0809